Pathway: Microbial metabolism in diverse environments - Heyndrickxia coagulans 2-6 (part 2 of 2)
KEGG pathway bck01120
Organism: Heyndrickxia coagulans 2-6 (Prokaryotes > Bacteria > Bacilli > Heyndrickxia)
Derived from the reference map by orthology, which does not show that the pathway is active here.

[Further reactions]
Nitrate <=> Nitrite. Nitrate + Hydroquinone <=> Nitrite + Quinone + H2O (R09497, EC 1.7.5.1). Catalysed by nitrate reductase / nitrite oxidoreductase, alpha subunit: narG.
Thiosulfate <=> Tetrathionate. 2 Thiosulfate + Decylubiquinone <=> Tetrathionate + Decylubiquinol (R07177, EC 1.8.5.2). Catalysed by thiosulfate dehydrogenase (quinone) large subunit: BCO26_2460.
Acetaldehyde <=> Acetate. Acetaldehyde + NAD+ + H2O <=> Acetate + NADH + H+ (R00710, EC 1.2.1.3). Catalysed by aldehyde dehydrogenase (NAD+): dhaS (BCO26_1277).
Glycolate <=> Glyoxylate. Glycolate + NADP+ <=> Glyoxylate + NADPH + H+ (R00465, EC 1.1.1.79). Catalysed by glyoxylate/hydroxypyruvate/2-ketogluconate reductase: BCO26_0201.
Glycolate <=> Glyoxylate. Glycolate + Oxygen <=> Glyoxylate + Hydrogen peroxide (R00475, EC 1.1.3.15). Catalysed by glycolate dehydrogenase FAD-linked subunit: BCO26_1768; glycolate dehydrogenase iron-sulfur subunit: BCO26_1767.
Glycolate <=> Glyoxylate. Glycolate + Acceptor <=> Glyoxylate + Reduced acceptor (R00476, EC 1.1.99.14). Catalysed by glycolate dehydrogenase FAD-linked subunit: BCO26_1768; glycolate dehydrogenase iron-sulfur subunit: BCO26_1767.
(S)-Malate <=> Glyoxylate. (S)-Malate + CoA <=> Acetyl-CoA + H2O + Glyoxylate (R00472, EC 2.3.3.9). Catalysed by malate synthase: BCO26_2644.
Pyruvate <=> Phosphoenolpyruvate. ATP + Pyruvate <=> ADP + Phosphoenolpyruvate (R00200, EC 2.7.1.40). Catalysed by pyruvate kinase: BCO26_1967.
Pyruvate <=> Acetyl-CoA. Pyruvate + CoA + NAD+ <=> Acetyl-CoA + CO2 + NADH + H+ (R00209, EC 1.2.1.104). Catalysed by pyruvate dehydrogenase E1 component subunit alpha: BCO26_0962; pyruvate dehydrogenase E1 component subunit beta: BCO26_0963; dihydrolipoyl dehydrogenase: pdhD (BCO26_0965), acoL (BCO26_1409), BCO26_1640; pyruvate dehydrogenase E2 component (dihydrolipoyllysine-residue acetyltransferase): pdhC (BCO26_0964), acoC (BCO26_1408).
Pyruvate <=> Acetyl-CoA. Acetyl-CoA + Formate <=> CoA + Pyruvate (R00212, EC 2.3.1.54). Catalysed by formate C-acetyltransferase: BCO26_2284.
Succinate semialdehyde <=> Succinate. Succinate semialdehyde + NAD+ + H2O <=> Succinate + NADH + H+ (R00713, EC 1.2.1.16). Catalysed by succinate-semialdehyde dehydrogenase / glutarate-semialdehyde dehydrogenase: BCO26_0241.
Succinate semialdehyde <=> Succinate. Succinate semialdehyde + NADP+ + H2O <=> Succinate + NADPH + H+ (R00714, EC 1.2.1.16, 1.2.1.79). Catalysed by succinate-semialdehyde dehydrogenase / glutarate-semialdehyde dehydrogenase: BCO26_0241.
(S)-3-Hydroxybutanoyl-CoA <=> Acetoacetyl-CoA. (S)-3-Hydroxybutanoyl-CoA + NADP+ <=> Acetoacetyl-CoA + NADPH + H+ (R01976, EC 1.1.1.157). Catalysed by 3-hydroxybutyryl-CoA dehydrogenase: BCO26_0595.
L-Glutamate <=> L-Glutamine. 2 L-Glutamate + NADP+ <=> L-Glutamine + 2-Oxoglutarate + NADPH + H+ (R00114, EC 1.4.1.13). Catalysed by glutamate synthase (NADPH) large chain: BCO26_2330; glutamate synthase (NADPH) small chain: gltD.
L-Glutamate <=> 2-Oxoglutarate. L-Glutamate + NAD+ + H2O <=> 2-Oxoglutarate + Ammonia + NADH + H+ (R00243, EC 1.4.1.2). Catalysed by glutamate dehydrogenase: gudB (BCO26_1576).
2-Oxoglutarate <=> Succinyl-CoA. 2-Oxoglutarate + CoA + NAD+ <=> Succinyl-CoA + CO2 + NADH + H+ (R08549, EC 1.2.1.105). Catalysed by 2-oxoglutarate dehydrogenase E1 component: BCO26_1275; dihydrolipoyl dehydrogenase: pdhD, acoL, BCO26_1640; 2-oxoglutarate dehydrogenase E2 component (dihydrolipoamide succinyltransferase): BCO26_1276.
4-Aminobutanoate <=> Succinate semialdehyde. 4-Aminobutanoate + 2-Oxoglutarate <=> Succinate semialdehyde + L-Glutamate (R01648, EC 2.6.1.19). Catalysed by 4-aminobutyrate aminotransferase / (S)-3-amino-2-methylpropionate transaminase / 5-aminovalerate transaminase: gabT.
L-Glutamyl-tRNA(Glu) <=> (S)-4-Amino-5-oxopentanoate. L-Glutamyl-tRNA(Glu) + NADPH + H+ <=> (S)-4-Amino-5-oxopentanoate + tRNA(Glu) + NADP+ (R04109, EC 1.2.1.70). Catalysed by glutamyl-tRNA reductase: BCO26_1887.
(S)-4-Amino-5-oxopentanoate <=> 5-Aminolevulinate. 5-Aminolevulinate <=> (S)-4-Amino-5-oxopentanoate (R02272, EC 5.4.3.8). Catalysed by glutamate-1-semialdehyde 2,1-aminomutase: hemL (BCO26_1882), BCO26_2313.
5-Aminolevulinate <=> Porphobilinogen. 2 5-Aminolevulinate <=> Porphobilinogen + 2 H2O (R00036, EC 4.2.1.24). Catalysed by porphobilinogen synthase: BCO26_1883.
Porphobilinogen <=> Hydroxymethylbilane. 4 Porphobilinogen + H2O <=> Hydroxymethylbilane + 4 Ammonia (R00084, EC 2.5.1.61). Catalysed by hydroxymethylbilane synthase: BCO26_1885.
Hydroxymethylbilane <=> Uroporphyrinogen III. Hydroxymethylbilane <=> Uroporphyrinogen III + H2O (R03165, EC 4.2.1.75). Catalysed by uroporphyrinogen-III synthase: BCO26_1884.
Uroporphyrinogen III <=> Precorrin 2. 2 S-Adenosyl-L-methionine + Uroporphyrinogen III <=> 2 S-Adenosyl-L-homocysteine + Precorrin 2 (R03194, EC 2.1.1.107). Catalysed by uroporphyrin-III C-methyltransferase: BCO26_0244.
Isocitrate <=> Glyoxylate. Isocitrate <=> Succinate + Glyoxylate (R00479, EC 4.1.3.1). Catalysed by isocitrate/methylisocitrate lyase: BCO26_2643.
3-Phospho-D-glycerate <=> 3-Phosphonooxypyruvate. 3-Phospho-D-glycerate + NAD+ <=> 3-Phosphonooxypyruvate + NADH + H+ (R01513, EC 1.1.1.95). Catalysed by D-3-phosphoglycerate dehydrogenase / 2-oxoglutarate reductase: BCO26_2357.
Glycerone phosphate <=> Methylglyoxal. Glycerone phosphate <=> Methylglyoxal + Orthophosphate (R01016, EC 4.2.3.3). Catalysed by methylglyoxal synthase: mgsA (BCO26_1055).
D-Ribose 5-phosphate <=> 5-Phospho-alpha-D-ribose 1-diphosphate. ATP + D-Ribose 5-phosphate <=> AMP + 5-Phospho-alpha-D-ribose 1-diphosphate (R01049, EC 2.7.6.1). Catalysed by ribose-phosphate pyrophosphokinase: BCO26_0037.
D-Lysine <=> 6-Amino-2-oxohexanoate. D-Lysine + 2-Oxo acid <=> 6-Amino-2-oxohexanoate + D-Amino acid (R02851, EC 2.6.1.21). Catalysed by D-alanine transaminase: BCO26_2051.
L-Serine <=> O-Acetyl-L-serine. L-Serine + Acetyl-CoA <=> O-Acetyl-L-serine + CoA (R00586, EC 2.3.1.30). Catalysed by serine O-acetyltransferase: cysE (BCO26_0098).
Hydrogen sulfide + O-Acetyl-L-serine <=> Acetate + L-Cysteine. O-Acetyl-L-serine + Hydrogen sulfide <=> L-Cysteine + Acetate (R00897, EC 2.5.1.47). Catalysed by cysteine synthase: BCO26_0061.
L-Serine <=> 5,10-Methylenetetrahydromethanopterin. L-Serine + 5,6,7,8-Tetrahydromethanopterin <=> 5,10-Methylenetetrahydromethanopterin + Glycine + H2O (R09099, EC 2.1.2.1). Catalysed by glycine hydroxymethyltransferase: BCO26_2802.
2-Phospho-D-glycerate <=> 3-Phospho-D-glycerate (R01518, EC 5.4.2.12). Catalysed by 2,3-bisphosphoglycerate-independent phosphoglycerate mutase: BCO26_2237.
alpha-D-Glucose 6-phosphate <=> beta-D-Fructose 6-phosphate (R02740, EC 5.3.1.9). Catalysed by glucose-6-phosphate isomerase: BCO26_2146.
Formate <=> CO2. Formate + NAD+ <=> H+ + CO2 + NADH (R00519, EC 1.17.1.9). Catalysed by formate dehydrogenase major subunit: yrhE (BCO26_2008), yjgC (BCO26_2247).
S-(Hydroxymethyl)glutathione <=> S-Formylglutathione. S-(Hydroxymethyl)glutathione + NAD+ <=> S-Formylglutathione + NADH + H+ (R06983, EC 1.1.1.284). Catalysed by S-(hydroxymethyl)glutathione dehydrogenase / alcohol dehydrogenase: BCO26_0370, adhB (BCO26_1901).
D-Gluconic acid <=> 6-Phospho-D-gluconate. ATP + D-Gluconic acid <=> ADP + 6-Phospho-D-gluconate (R01737, EC 2.7.1.12). Catalysed by gluconokinase: BCO26_0209, BCO26_2073.
D-Gluconic acid <=> 2-Keto-D-gluconic acid. D-Gluconic acid + NADP+ <=> 2-Keto-D-gluconic acid + NADPH + H+ (R01739, EC 1.1.1.215). Catalysed by glyoxylate/hydroxypyruvate/2-ketogluconate reductase: BCO26_0201.
L-Aspartate 4-semialdehyde <=> (2S,4S)-4-Hydroxy-2,3,4,5-tetrahydrodipicolinate. L-Aspartate 4-semialdehyde + Pyruvate <=> (2S,4S)-4-Hydroxy-2,3,4,5-tetrahydrodipicolinate + H2O (R10147, EC 4.3.3.7). Catalysed by 4-hydroxy-tetrahydrodipicolinate synthase: BCO26_1192.
3-Hydroxypimeloyl-CoA <=> 3-Oxopimeloyl-CoA. 3-Hydroxypimeloyl-CoA + NAD+ <=> 3-Oxopimeloyl-CoA + NADH + H+ (R05305, EC 1.1.1.35). Catalysed by 3-hydroxyacyl-CoA dehydrogenase: BCO26_2201.
3-Oxopimeloyl-CoA <=> Glutaryl-CoA. 3-Oxopimeloyl-CoA + CoA <=> Glutaryl-CoA + Acetyl-CoA (R05586, EC 2.3.1.16). Catalysed by acetyl-CoA acyltransferase: BCO26_1417, BCO26_2200.
Urea <=> HCO3- + Ammonia. Urea + 2 H2O <=> HCO3- + 2 Ammonia (R13420, EC 3.5.1.5). Catalysed by urease subunit alpha: BCO26_2491; urease subunit beta: BCO26_2492; urease subunit gamma: BCO26_2493.
Ammonia <=> L-Glutamine. ATP + L-Glutamate + Ammonia <=> ADP + Orthophosphate + L-Glutamine (R00253, EC 6.3.1.2). Catalysed by glutamine synthetase: glnA (BCO26_1501).
Acrylic acid <=> Acrylamide. Acrylic acid + Ammonia <=> Acrylamide + H2O (R05551, EC 3.5.1.4). Catalysed by amidase: BCO26_0549, BCO26_0888, BCO26_0952.
3'-Phosphoadenylyl sulfate <=> Adenylyl sulfate. 3'-Phosphoadenylyl sulfate + H2O <=> Adenylyl sulfate + Orthophosphate (R00508, EC 3.1.3.7). Catalysed by bifunctional oligoribonuclease and PAP phosphatase NrnA: nrnA (BCO26_1975).
O-Succinyl-L-homoserine + Hydrogen sulfide <=> L-Homocysteine + Succinate (R01288, EC 2.5.1.48). Catalysed by cystathionine gamma-synthase: metC (BCO26_0496).
D-Glucose 1-phosphate <=> UDP-glucose. UTP + D-Glucose 1-phosphate <=> Diphosphate + UDP-glucose (R00289, EC 2.7.7.9). Catalysed by UTP--glucose-1-phosphate uridylyltransferase: BCO26_0341, gtaB (BCO26_0562).
UDP-glucose <=> UDP-glucuronate. UDP-glucose + H2O + 2 NAD+ <=> UDP-glucuronate + 2 NADH + 2 H+ (R00286, EC 1.1.1.22). Catalysed by UDPglucose 6-dehydrogenase: BCO26_0354, BCO26_0360.
Ethanol <=> Acetaldehyde. Ethanol + NAD+ <=> Acetaldehyde + NADH + H+ (R00754, EC 1.1.1.1). Catalysed by S-(hydroxymethyl)glutathione dehydrogenase / alcohol dehydrogenase: BCO26_0370, adhB; acetaldehyde dehydrogenase / alcohol dehydrogenase: BCO26_0567; alcohol dehydrogenase, propanol-preferring: BCO26_2625.
D-Fructose 1-phosphate <=> Glycerone phosphate. D-Fructose 1-phosphate <=> Glycerone phosphate + D-Glyceraldehyde (R02568, EC 4.1.2.13). Catalysed by fructose-bisphosphate aldolase, class I: BCO26_2530; fructose-bisphosphate aldolase, class II: BCO26_2820.
alpha-D-Glucose <=> beta-D-Glucose (R01602, EC 5.1.3.3). Catalysed by aldose 1-epimerase: BCO26_0625.
beta-D-Glucose <=> D-Glucono-1,5-lactone. beta-D-Glucose + NAD+ <=> D-Glucono-1,5-lactone + NADH + H+ (R01520, EC 1.1.1.47). Catalysed by glucose 1-dehydrogenase: BCO26_1426.
beta-D-Glucose <=> D-Glucono-1,5-lactone. beta-D-Glucose + NADP+ <=> D-Glucono-1,5-lactone + NADPH + H+ (R01521, EC 1.1.1.47). Catalysed by glucose 1-dehydrogenase: BCO26_1426.
beta-D-Glucose <=> beta-D-Glucose 6-phosphate. ATP + beta-D-Glucose <=> ADP + beta-D-Glucose 6-phosphate (R01600, EC 2.7.1.2). Catalysed by glucokinase: BCO26_1699.
alpha-D-Glucose <=> alpha-D-Glucose 6-phosphate. ATP + alpha-D-Glucose <=> ADP + alpha-D-Glucose 6-phosphate (R01786, EC 2.7.1.2). Catalysed by glucokinase: BCO26_1699.
D-Glucose 1-phosphate <=> alpha-D-Glucose 6-phosphate (R00959, EC 5.4.2.2). Catalysed by phosphoglucomutase: BCO26_0507.
Butanal <=> Butanoyl-CoA. Butanal + CoA + NAD+ <=> Butanoyl-CoA + NADH + H+ (R01172, EC 1.2.1.10). Catalysed by acetaldehyde dehydrogenase / alcohol dehydrogenase: BCO26_0567.
Butanoyl-CoA <=> Crotonoyl-CoA. Butanoyl-CoA + FAD <=> FADH2 + Crotonoyl-CoA (R01175, EC 1.3.8.1). Catalysed by butyryl-CoA dehydrogenase: BCO26_2832.
Benzoyl phosphate <=> Benzoate. Benzoyl phosphate + H2O <=> Benzoate + Orthophosphate (R01421, EC 3.6.1.7). Catalysed by acylphosphatase: yflL (BCO26_1740).
L-Homoserine <=> O-Phospho-L-homoserine. ATP + L-Homoserine <=> ADP + O-Phospho-L-homoserine (R01771, EC 2.7.1.39). Catalysed by homoserine kinase: BCO26_0556.
O-Phospho-L-homoserine <=> L-Threonine. O-Phospho-L-homoserine + H2O <=> L-Threonine + Orthophosphate (R01466, EC 4.2.3.1). Catalysed by threonine synthase: BCO26_0557.
L-Homoserine <=> L-Aspartate 4-semialdehyde. L-Homoserine + NAD+ <=> L-Aspartate 4-semialdehyde + NADH + H+ (R01773, EC 1.1.1.3). Catalysed by homoserine dehydrogenase: BCO26_0558, BCO26_0681.
L-Homoserine <=> L-Aspartate 4-semialdehyde. L-Homoserine + NADP+ <=> L-Aspartate 4-semialdehyde + NADPH + H+ (R01775, EC 1.1.1.3). Catalysed by homoserine dehydrogenase: BCO26_0558, BCO26_0681.
L-Homoserine <=> O-Succinyl-L-homoserine. Succinyl-CoA + L-Homoserine <=> CoA + O-Succinyl-L-homoserine (R01777, EC 2.3.1.46). Catalysed by homoserine O-succinyltransferase/O-acetyltransferase: BCO26_0633.
L-Rhamnose <=> L-Rhamnulose (R02437, EC 5.3.1.14). Catalysed by L-rhamnose isomerase: BCO26_1054.
(S)-Lactate <=> Pyruvate. (S)-Lactate + NAD+ <=> Pyruvate + NADH + H+ (R00703, EC 1.1.1.27). Catalysed by L-lactate dehydrogenase: BCO26_0531, BCO26_1424.
N-Succinyl-LL-2,6-diaminoheptanedioate <=> LL-2,6-Diaminoheptanedioate. N-Succinyl-LL-2,6-diaminoheptanedioate + H2O <=> Succinate + LL-2,6-Diaminoheptanedioate (R02734, EC 3.5.1.18). Catalysed by succinyl-diaminopimelate desuccinylase: BCO26_2052.
LL-2,6-Diaminoheptanedioate <=> meso-2,6-Diaminoheptanedioate (R02735, EC 5.1.1.7). Catalysed by diaminopimelate epimerase: dapF (BCO26_1264).
meso-2,6-Diaminoheptanedioate <=> L-Lysine. meso-2,6-Diaminoheptanedioate <=> L-Lysine + CO2 (R00451, EC 4.1.1.20). Catalysed by diaminopimelate decarboxylase: BCO26_1601.
L-Fuculose 1-phosphate <=> (S)-Lactaldehyde + Glycerone phosphate. L-Fuculose 1-phosphate <=> Glycerone phosphate + (S)-Lactaldehyde (R02262, EC 4.1.2.17). Catalysed by L-fuculose-phosphate aldolase: BCO26_0385.
D-Fructose <=> D-Fructose 1-phosphate. Protein N(pi)-phospho-L-histidine + D-Fructose <=> Protein histidine + D-Fructose 1-phosphate (R03232, EC 2.7.1.202). Catalysed by fructose PTS system EIIBC or EIIC component: BCO26_2466.
D-Allose 6-phosphate <=> D-Allulose 6-phosphate (R09030, EC 5.3.1.6). Catalysed by ribose 5-phosphate isomerase B: BCO26_2805.
7-Methyl-3-oxo-6-octenoyl-CoA <=> 5-Methylhex-4-enoyl-CoA + Acetyl-CoA. 7-Methyl-3-oxo-6-octenoyl-CoA + CoA <=> 5-Methylhex-4-enoyl-CoA + Acetyl-CoA (R08091, EC 2.3.1.16). Catalysed by acetyl-CoA acyltransferase: BCO26_1417, BCO26_2200.
5-Methyl-3-oxo-4-hexenoyl-CoA <=> 3-Methylcrotonyl-CoA. 5-Methyl-3-oxo-4-hexenoyl-CoA + CoA <=> 3-Methylcrotonyl-CoA + Acetyl-CoA (R08095, EC 2.3.1.16). Catalysed by acetyl-CoA acyltransferase: BCO26_1417, BCO26_2200.
2,3,4,5-Tetrahydrodipicolinate <=> (2S,4S)-4-Hydroxy-2,3,4,5-tetrahydrodipicolinate. 2,3,4,5-Tetrahydrodipicolinate + NAD+ + H2O <=> (2S,4S)-4-Hydroxy-2,3,4,5-tetrahydrodipicolinate + NADH + H+ (R04198, EC 1.17.1.8). Catalysed by 4-hydroxy-tetrahydrodipicolinate reductase: BCO26_1535.
2,3,4,5-Tetrahydrodipicolinate <=> (2S,4S)-4-Hydroxy-2,3,4,5-tetrahydrodipicolinate. 2,3,4,5-Tetrahydrodipicolinate + NADP+ + H2O <=> (2S,4S)-4-Hydroxy-2,3,4,5-tetrahydrodipicolinate + NADPH + H+ (R04199, EC 1.17.1.8). Catalysed by 4-hydroxy-tetrahydrodipicolinate reductase: BCO26_1535.
N-Succinyl-LL-2,6-diaminoheptanedioate <=> N-Succinyl-2-L-amino-6-oxoheptanedioate. N-Succinyl-LL-2,6-diaminoheptanedioate + 2-Oxoglutarate <=> N-Succinyl-2-L-amino-6-oxoheptanedioate + L-Glutamate (R04475, EC 2.6.1.17). Catalysed by acetylornithine/N-succinyldiaminopimelate aminotransferase: argD (BCO26_1476).
Chloroacetaldehyde <=> Chloroacetic acid. Chloroacetaldehyde + NAD+ + H2O <=> Chloroacetic acid + NADH + H+ (R05286, EC 1.2.1.3). Catalysed by aldehyde dehydrogenase (NAD+): dhaS.
trans-3-Chloro-2-propene-1-ol <=> trans-3-Chloroallyl aldehyde. trans-3-Chloro-2-propene-1-ol + NAD+ <=> trans-3-Chloroallyl aldehyde + NADH + H+ (R05233, EC 1.1.1.1). Catalysed by S-(hydroxymethyl)glutathione dehydrogenase / alcohol dehydrogenase: BCO26_0370, adhB; acetaldehyde dehydrogenase / alcohol dehydrogenase: BCO26_0567; alcohol dehydrogenase, propanol-preferring: BCO26_2625.
trans-3-Chloroallyl aldehyde <=> trans-3-Chloroacrylic acid. trans-3-Chloroallyl aldehyde + H2O <=> trans-3-Chloroacrylic acid + 2 H+ (R05237, EC 1.2.1.3). Catalysed by aldehyde dehydrogenase (NAD+): dhaS.
cis-3-Chloro-2-propene-1-ol <=> cis-3-Chloroallyl aldehyde. cis-3-Chloro-2-propene-1-ol + NAD+ <=> cis-3-Chloroallyl aldehyde + NADH + H+ (R05234, EC 1.1.1.1). Catalysed by S-(hydroxymethyl)glutathione dehydrogenase / alcohol dehydrogenase: BCO26_0370, adhB; acetaldehyde dehydrogenase / alcohol dehydrogenase: BCO26_0567; alcohol dehydrogenase, propanol-preferring: BCO26_2625.
cis-3-Chloroallyl aldehyde <=> cis-3-Chloroacrylic acid. cis-3-Chloroallyl aldehyde + H2O <=> cis-3-Chloroacrylic acid + 2 H+ (R05238, EC 1.2.1.3). Catalysed by aldehyde dehydrogenase (NAD+): dhaS.
Benzoylacetyl-CoA <=> Benzoyl-CoA. Benzoylacetyl-CoA + CoA <=> Benzoyl-CoA + Acetyl-CoA (R05506, EC 2.3.1.16). Catalysed by acetyl-CoA acyltransferase: BCO26_1417, BCO26_2200.
1-Hydroxymethylnaphthalene <=> 1-Naphthaldehyde. 1-Hydroxymethylnaphthalene + NAD+ <=> 1-Naphthaldehyde + NADH + H+ (R06917, EC 1.1.1.1). Catalysed by S-(hydroxymethyl)glutathione dehydrogenase / alcohol dehydrogenase: BCO26_0370, adhB; acetaldehyde dehydrogenase / alcohol dehydrogenase: BCO26_0567; alcohol dehydrogenase, propanol-preferring: BCO26_2625.
(2-Naphthyl)methanol <=> 2-Naphthaldehyde. (2-Naphthyl)methanol + NAD+ <=> 2-Naphthaldehyde + NADH + H+ (R06927, EC 1.1.1.1). Catalysed by S-(hydroxymethyl)glutathione dehydrogenase / alcohol dehydrogenase: BCO26_0370, adhB; acetaldehyde dehydrogenase / alcohol dehydrogenase: BCO26_0567; alcohol dehydrogenase, propanol-preferring: BCO26_2625.
2-Phenylacetamide <=> Phenylacetic acid. 2-Phenylacetamide + H2O <=> Phenylacetic acid + Ammonia (R02540, EC 3.5.1.4). Catalysed by amidase: BCO26_0549, BCO26_0888, BCO26_0952.
Benzamide <=> Benzoate. Benzamide + H2O <=> Benzoate + Ammonia (R05590, EC 3.5.1.4). Catalysed by amidase: BCO26_0549, BCO26_0888, BCO26_0952.
scyllo-Inositol <=> 2,4,6/3,5-Pentahydroxycyclohexanone. scyllo-Inositol + NADP+ <=> 2,4,6/3,5-Pentahydroxycyclohexanone + NADPH + H+ (R09954, EC 1.1.1.-). Catalysed by scyllo-inositol 2-dehydrogenase (NADP+): BCO26_0922.
Methanesulfonic acid <=> Sulfite. Methanesulfonic acid + Reduced FMN + Oxygen <=> FMN + Sulfite + H2O + Formaldehyde (R10206, EC 1.14.14.34, 1.14.14.5). Catalysed by FMN reductase: BCO26_0591, BCO26_2286, BCO26_2587; alkanesulfonate monooxygenase: BCO26_2590.
Oxamate <=> Ammonia + Oxalate. Oxamate + H2O <=> Oxalate + Ammonia (R11617, EC 3.5.1.126). Catalysed by oxamate amidohydrolase: ywrD (BCO26_0887).
3,24-Dioxocholest-4-en-26-oyl-CoA <=> 3-Oxochol-4-en-24-oyl-CoA. 3,24-Dioxocholest-4-en-26-oyl-CoA + CoA <=> 3-Oxochol-4-en-24-oyl-CoA + Propanoyl-CoA (R13467, EC 2.3.1.16). Catalysed by acetyl-CoA acyltransferase: BCO26_1417, BCO26_2200.
3,22-Dioxochol-4-en-24-oyl-CoA <=> 3-Oxopregnene-20-carboxyl-CoA. 3,22-Dioxochol-4-en-24-oyl-CoA + CoA <=> 3-Oxopregnene-20-carboxyl-CoA + Acetyl-CoA (R13471, EC 2.3.1.16). Catalysed by acetyl-CoA acyltransferase: BCO26_1417, BCO26_2200.
3-[(3aS,4S,5R,7aS)-5-Hydroxy-7a-methyl-1-oxooctahydro-1H-inden-4-yl]-3-oxopropanoyl-CoA <=> (3aS,4S,5R,7aS)-5-Hydroxy-7a-methyl-1-oxooctahydro-1H-indene-4-carboxyl-CoA + Acetyl-CoA. 3-[(3aS,4S,5R,7aS)-5-Hydroxy-7a-methyl-1-oxooctahydro-1H-inden-4-yl]-3-oxopropanoyl-CoA + CoA <=> (3aS,4S,5R,7aS)-5-Hydroxy-7a-methyl-1-oxooctahydro-1H-indene-4-carboxyl-CoA + Acetyl-CoA (R13479, EC 2.3.1.16). Catalysed by acetyl-CoA acyltransferase: BCO26_1417, BCO26_2200.
9-Carboxy-6-methyl-3,7-dioxononanoyl-CoA <=> 7-Carboxy-4-methyl-5-oxoheptanoyl-CoA. 9-Carboxy-6-methyl-3,7-dioxononanoyl-CoA + CoA <=> 7-Carboxy-4-methyl-5-oxoheptanoyl-CoA + Acetyl-CoA (R13483, EC 2.3.1.16). Catalysed by acetyl-CoA acyltransferase: BCO26_1417, BCO26_2200.

[Modules complete in this genome]
Pentose phosphate pathway, oxidative phase, glucose-6P => ribulose-5P (M00006)
Assimilatory sulfate reduction, sulfate => H2S (M00176)
Phosphate acetyltransferase-acetate kinase pathway, acetyl-CoA => acetate (M00579)
CAM (Crassulacean acid metabolism), dark (M00168)
Methylcitrate cycle (M00982)

[Related pathways]
Glycolysis / Gluconeogenesis; Citrate cycle (TCA cycle); Pentose phosphate pathway; Fructose and mannose metabolism; Ascorbate and aldarate metabolism; Purine metabolism; Glycine, serine and threonine metabolism; Lysine biosynthesis; Lysine degradation; Tyrosine metabolism; Phenylalanine metabolism; Benzoate degradation; Inositol phosphate metabolism; Pyruvate metabolism; Dioxin degradation; Xylene degradation; Chloroalkane and chloroalkene degradation; Naphthalene degradation; Aminobenzoate degradation; Glyoxylate and dicarboxylate metabolism; Styrene degradation; Methane metabolism; Carbon fixation by Calvin cycle; Other carbon fixation pathways; Vitamin B6 metabolism; Nicotinate and nicotinamide metabolism; Pinene, camphor and geraniol degradation; Nitrogen metabolism; Sulfur metabolism
